One subsystem of SRR9274778.asm1 (Gibbons-Lab/2021_microbiome_course_data), a genome-scale metabolic model of an organism or community that the file does not name: 8 reactions and 8 genes.
The model file names no subsystems; reactions are grouped by the subsystem or pathway that their identifiers have in BiGG, VMH, KEGG or MetaCyc, so a group may be only a fragment of its pathway.

reaction | equation | compartment | EC | gene rule | PMID
Adenylate kinase (d form) | DAMP + DATP <-> 2 DADP | cytosol | - | k141_108_66 | -
ADPglucose diphosphatase | ADPglucose + H2O -> AMP + D-Glucose 1-phosphate + 2 H+ | cytosol | 3.6.1.13, 3.6.1.21, 3.6.1.9 | k141_169_54 | -
3'-Phospho-5'-adenylyl sulfate 3'-phosphohydrolase | H2O + 3'-Phosphoadenylyl sulfate -> Adenosine 5'-phosphosulfate + Phosphate | cytosol | 3.1.3.7 | k141_79_140 | -
Adenylate kinase | CMP + CTP <-> 2 CDP | cytosol | - | k141_108_66 | -
Adenylate kinase | CTP + DCMP <-> CDP + DCDP | cytosol | - | k141_108_66 | -
Nucleoside-diphosphatase (dUDP) | DUDP + H2O -> DUMP + H+ + Phosphate | cytosol | 3.6.1.23 | k141_88_50 | -
Nucleoside-diphosphate kinase (ATP dIDP) | ATP + DIDP; 2'-deoxyinosine-5'-diphosphate(3-) <-> ADP + DITP(4-) | cytosol | 2.7.4.6 | k141_108_66 or k141_161_13 | -
Sulfate adenylyltransferase | ATP + H+ + Sulfate -> Adenosine 5'-phosphosulfate + Diphosphate | cytosol | 2.7.7.4 | k141_79_138 or (k141_79_136 and k141_79_137) | -

Subsystem: Nucleotides